universe_bacteria (cdanielmachado/carveme): Amino acid metabolism: Valine, Leucine and Isoleucine biosynthesis
Organism: an organism or community that the file does not name
3 reactions.
The model file names no subsystems; reactions are grouped by the subsystem or pathway that their identifiers have in BiGG, VMH, KEGG or MetaCyc, so a group may be only a fragment of its pathway.

reaction | equation | compartment | EC | gene rule | PMID
Acetolactate synthase (step 2) | 2-(alpha-Hydroxyethyl)thiamine diphosphate + Pyruvate → (S)-2-Acetolactate + Thiamine diphosphate | cytosol | - | - | -
Ketol-acid reductoisomerase | (S)-2-Aceto-2-hydroxybutanoate → (R)-3-Hydroxy-3-methyl-2-oxopentanoate | cytosol | - | - | -
Ketol-acid reductoisomerase, (R)-2,3-Dihydroxy-3-methylpentanoate forming | (R)-3-Hydroxy-3-methyl-2-oxopentanoate + H+ + NADPH → (R)-2,3-Dihydroxy-3-methylpentanoate + NADP+ | cytosol | - | - | -